EMBL GEMs Peptoniphilus indolicus ATCC 29427: Lipids
Organism: Peptoniphilus indolicus ATCC 29427
4 reactions and 2 genes.
The model file names no subsystems; reactions are grouped by the subsystem or pathway that their identifiers have in BiGG, VMH, KEGG or MetaCyc, so a group may be only a fragment of its pathway.

reaction | equation | compartment | EC | gene rule | PMID
Acetyl CoA C acyltransferase  decanoyl CoA | Acetyl-CoA + Decanoyl CoA <=> 3-Oxododecanoyl-CoA + Coenzyme A | cytosol | 2.3.1.16 | - | -
Acetyl CoA C acyltransferase  dodecanoyl CoA | Acetyl-CoA + Dodecanoyl CoA n C120CoA <=> 3-Oxotetradecanoyl-CoA + Coenzyme A | cytosol | - | - | -
Acyl CoA dehydrogenase  decanoyl CoA | Nicotinamide adenine dinucleotide + Decanoyl CoA <=> Trans-Dec-2-enoyl-CoA + H+ + Nicotinamide adenine dinucleotide - reduced | cytosol | 1.1.1, 1.3.99.3 | WP_004821052.1 or WP_004822648.1 | -
Acyl CoA dehydrogenase  dodecanoyl CoA | Nicotinamide adenine dinucleotide + Dodecanoyl CoA n C120CoA <=> H+ + Nicotinamide adenine dinucleotide - reduced + Trans Dodec 2 enoyl CoA | cytosol | - | WP_004821052.1 or WP_004822648.1 | -